GCF_009874095.1 (pascalaldo/bigg_models_data): Transport, ABC system
Organism: an organism or community that the file does not name
8 reactions and 3 genes.
The model file names no subsystems; reactions are grouped by the subsystem or pathway that their identifiers have in BiGG, VMH, KEGG or MetaCyc, so a group may be only a fragment of its pathway.

1. L Alaninylglutamate  LalaLglu  transport via ABC system  periplasm
   L-alanine-L-glutamate [periplasm] + ATP [cytosol] + H2O [cytosol] → L-alanine-L-glutamate [cytosol] + ADP [cytosol] + H+ [cytosol] + Phosphate [cytosol]
   Genes: CLOINNGCF_009874095_08900 or (CLOINNGCF_009874095_08900 and CLOINNGCF_009874095_08905)

2. Beta alanyl L alanine transport via ABC system  periplasm
   ATP [cytosol] + Beta alanylL alanine [periplasm] + H2O [cytosol] → ADP [cytosol] + Beta alanylL alanine [cytosol] + H+ [cytosol] + Phosphate [cytosol]
   Genes: CLOINNGCF_009874095_08900 or (CLOINNGCF_009874095_08900 and CLOINNGCF_009874095_08905)

3. Beta alanyl beta alanine transport via ABC system  periplasm
   ATP [cytosol] + Beta alanyl beta alanine [periplasm] + H2O [cytosol] → ADP [cytosol] + Beta alanyl beta alanine [cytosol] + H+ [cytosol] + Phosphate [cytosol]
   Genes: CLOINNGCF_009874095_08900 or (CLOINNGCF_009874095_08900 and CLOINNGCF_009874095_08905)

4. Beta alanyl L glycine transport via ABC system  periplasm
   ATP [cytosol] + Beta alanylL glycine [periplasm] + H2O [cytosol] → ADP [cytosol] + Beta alanylL glycine [cytosol] + H+ [cytosol] + Phosphate [cytosol]
   Genes: CLOINNGCF_009874095_08900 or (CLOINNGCF_009874095_08900 and CLOINNGCF_009874095_08905)

5. Beta alanyl L leucine transport via ABC system  periplasm
   ATP [cytosol] + Beta alanylL leucine [periplasm] + H2O [cytosol] → ADP [cytosol] + Beta alanylL leucine [cytosol] + H+ [cytosol] + Phosphate [cytosol]
   Genes: CLOINNGCF_009874095_08900 or (CLOINNGCF_009874095_08900 and CLOINNGCF_009874095_08905)

6. Beta alanyl L alanine transport via ABC system  periplasm
   ATP [cytosol] + Beta Alaninamide [periplasm] + H2O [cytosol] → ADP [cytosol] + Beta Alaninamide [cytosol] + H+ [cytosol] + Phosphate [cytosol]
   Genes: CLOINNGCF_009874095_08900 or (CLOINNGCF_009874095_08900 and CLOINNGCF_009874095_08905)

7. Carnosine transport via ABC system  periplasm
   ATP [cytosol] + L-Carnosine [periplasm] + H2O [cytosol] → ADP [cytosol] + L-Carnosine [cytosol] + H+ [cytosol] + Phosphate [cytosol]
   Genes: CLOINNGCF_009874095_08900 or (CLOINNGCF_009874095_08900 and CLOINNGCF_009874095_08905)

8. Urea transport via ABC system (periplasm)
   ATP [cytosol] + H2O [cytosol] + Urea [periplasm] → ADP [cytosol] + H+ [cytosol] + Phosphate [cytosol] + Urea [cytosol]
   Genes: CLOINNGCF_009874095_07465